Cardiolipin Biosynthesis CL(i-13:0/i-16:0/a-17:0/i-20:0) (SMP0058255, PW059180)

Organism: Homo sapiens
Category: Disease

Description:
Cardiolipin (CL) is an important component of the inner mitochondrial membrane where it constitutes about 20% of the total lipid composition. It is essential for the optimal function of numerous enzymes that are involved in mitochondrial energy metabolism. (Wikipedia) Cardiolipin biosynthesis occurs mainly in the mitochondria, but there also exists an alternative synthesis route for CDP-diacylglycerol that takes place in the endoplasmic reticulum. This second route may supplement this pathway. All membrane-localized enzymes are coloured dark green in the image. First, dihydroxyacetone phosphate (or glycerone phosphate) from glycolysis is used by the cytosolic enzyme glycerol-3-phosphate dehydrogenase [NAD(+)] to synthesize sn-glycerol 3-phosphate. Second, the mitochondrial outer membrane enzyme glycerol-3-phosphate acyltransferase esterifies an acyl-group to the sn-1 position of sn-glycerol 3-phosphate to form 1-acyl-sn-glycerol 3-phosphate (lysophosphatidic acid or LPA). Third, the enzyme 1-acyl-sn-glycerol-3-phosphate acyltransferase converts LPA into phosphatidic acid (PA or 1,2-diacyl-sn-glycerol 3-phosphate) by esterifying an acyl-group to the sn-2 position of the glycerol backbone. PA is then transferred to the inner mitochondrial membrane to continue cardiolipin synthesis. Fourth, magnesium-dependent phosphatidate cytidylyltransferase catalyzes the conversion of PA into CDP-diacylglycerol. Fifth, CDP-diacylglycerol--glycerol-3-phosphate 3-phosphatidyltransferase synthesizes phosphatidylglycerophosphate (PGP). Sixth, phosphatidylglycerophosphatase and protein-tyrosine phosphatase dephosphorylates PGP to form phosphatidylglycerol (PG). Last, cardiolipin synthase catalyzes the synthesis of cardiolipin by transferring a phosphatidyl group from a second CDP-diacylglycerol to PG. It requires a divalent metal cation cofactor. Newly synthesized cardiolipins undergo remodeling, a process carried out by the enzyme tafazzin. A mutated tafazzin gene disrupts this post-synthetic remodeling and causes Barth syndrome (BTHS), an X-linked human disease (PMID: 16973164). BTHS patients seem to lack acyl specificity and consequently, many potential cardiolipin species can exist (PMID: 16226238).

Proteins:
Phosphatidate cytidylyltransferase 2 (CDS2, O95674); Cardiolipin synthase (CRLS1, Q9UJA2); CDP-diacylglycerol--glycerol-3-phosphate 3-phosphatidyltransferase, mitochondrial (PGS1, Q32NB8); Glycerol-3-phosphate acyltransferase 1, mitochondrial (GPAM, Q9HCL2); Glycerol-3-phosphate dehydrogenase [NAD(+)], cytoplasmic (GPD1, P21695); Phosphatidylglycerophosphatase and protein-tyrosine phosphatase 1 (PTPMT1, Q8WUK0); 1-acyl-sn-glycerol-3-phosphate acyltransferase epsilon (AGPAT5, Q9NUQ2)

Metabolites:
CDP-DG(a-17:0/i-20:0); CDP-DG(i-13:0/i-16:0); CL(i-13:0/i-16:0/a-17:0/i-20:0); Coenzyme A; Cytidine monophosphate; Cytidine triphosphate; Dihydroxyacetone phosphate; Glycerol 3-phosphate; Hydrogen Ion; Isohexadecanoyl-CoA; Isotridecanoyl-CoA; LPA(i-13:0/0:0); NAD; NADH; PA(i-13:0/i-16:0); PG(i-13:0/i-16:0); PGP(i-13:0/i-16:0); Phosphate; Pyrophosphate; Water

Steps:
1. NADH + Dihydroxyacetone phosphate + Hydrogen Ion => NAD + Glycerol 3-phosphate; catalysed by Glycerol-3-phosphate dehydrogenase [NAD(+)], cytoplasmic (GPD1)
2. Isotridecanoyl-CoA + Glycerol 3-phosphate => Coenzyme A + LPA(i-13:0/0:0); catalysed by Glycerol-3-phosphate acyltransferase 1, mitochondrial (GPAM)
3. LPA(i-13:0/0:0) + Isohexadecanoyl-CoA => Coenzyme A + PA(i-13:0/i-16:0); catalysed by 1-acyl-sn-glycerol-3-phosphate acyltransferase epsilon (AGPAT5)
4. PA(i-13:0/i-16:0) + Cytidine triphosphate => CDP-DG(i-13:0/i-16:0) + Pyrophosphate; catalysed by Phosphatidate cytidylyltransferase 2 (CDS2); EC 2.7.7.41
5. CDP-DG(i-13:0/i-16:0) + Glycerol 3-phosphate => Cytidine monophosphate + PGP(i-13:0/i-16:0); catalysed by CDP-diacylglycerol--glycerol-3-phosphate 3-phosphatidyltransferase, mitochondrial (PGS1); EC 2.7.8.5
6. Water + PGP(i-13:0/i-16:0) => PG(i-13:0/i-16:0) + Phosphate; catalysed by Phosphatidylglycerophosphatase and protein-tyrosine phosphatase 1 (PTPMT1)
7. PG(i-13:0/i-16:0) + CDP-DG(a-17:0/i-20:0) => Cytidine monophosphate + CL(i-13:0/i-16:0/a-17:0/i-20:0); catalysed by Cardiolipin synthase (CRLS1)

Linked pathways:
Glycolysis via Dihydroxyacetone phosphate

References:
PMID 16678169, PMID 21173190, PMID 22409430, PMID 18238778, PMID 16460752, PMID 24549054, PMID 7772607, PMID 14702039, PMID 17974005